# Degradation of aromatic compounds - Thauera sp. JM12B12
KEGG pathway thaj01220
Organism: Thauera sp. JM12B12 (Prokaryotes > Bacteria > Betaproteobacteria > Thauera)
Genes are placed on KEGG's reference pathway by orthology. The organism may not use every step.
Only part of this genome's gene assignments is listed here.
Class: Pathway map

## Reactions
Benzoate => (1R,6S)-1,6-Dihydroxycyclohexa-2,4-diene-1-carboxylate. Benzoate + NADH + H+ + Oxygen <=> (1R,6S)-1,6-Dihydroxycyclohexa-2,4-diene-1-carboxylate + NAD+ (R05621, EC 1.14.12.10). Catalysed by benzoate/toluate 1,2-dioxygenase subunit beta: benB (AAG895_16480).
Toluate => cis-1,2-Dihydroxy-4-methylcyclohexa-3,5-diene-1-carboxylate. Toluate + Oxygen + NADH + H+ <=> cis-1,2-Dihydroxy-4-methylcyclohexa-3,5-diene-1-carboxylate + NAD+ (R05290, EC 1.14.12.-). Catalysed by benzoate/toluate 1,2-dioxygenase subunit beta: benB.
o-Toluate => 1,2-Dihydroxy-6-methylcyclohexa-3,5-dienecarboxylate. o-Toluate + Oxygen + NADH + H+ <=> 1,2-Dihydroxy-6-methylcyclohexa-3,5-dienecarboxylate + NAD+ (R05428, EC 1.14.12.-). Catalysed by benzoate/toluate 1,2-dioxygenase subunit beta: benB.
m-Methylbenzoate => 1,6-Dihydroxy-5-methylcyclohexa-2,4-dienecarboxylate. m-Methylbenzoate + NADH + Oxygen + H+ <=> 1,6-Dihydroxy-5-methylcyclohexa-2,4-dienecarboxylate + NAD+ (R05665, EC 1.14.12.-). Catalysed by benzoate/toluate 1,2-dioxygenase subunit beta: benB.
Toluate => cis-1,2-Dihydroxy-4-methylcyclohexa-3,5-diene-1-carboxylate. Toluate + Oxygen + NADPH + H+ <=> cis-1,2-Dihydroxy-4-methylcyclohexa-3,5-diene-1-carboxylate + NADP+ (R05291, EC 1.14.12.-). Catalysed by benzoate/toluate 1,2-dioxygenase subunit beta: benB.
Benzoate => (1R,6S)-1,6-Dihydroxycyclohexa-2,4-diene-1-carboxylate. Benzoate + NADPH + H+ + Oxygen <=> (1R,6S)-1,6-Dihydroxycyclohexa-2,4-diene-1-carboxylate + NADP+ (R05622, EC 1.14.12.10). Catalysed by benzoate/toluate 1,2-dioxygenase subunit beta: benB.
2-Fluorobenzoate => 6-Fluorocyclohexadiene-cis,cis-1,2-diol-1-carboxylate. 2-Fluorobenzoate + NADH + H+ + Oxygen <=> 6-Fluorocyclohexadiene-cis,cis-1,2-diol-1-carboxylate + NAD+ (R08101, EC 1.14.12.10). Catalysed by benzoate/toluate 1,2-dioxygenase subunit beta: benB.
3-Fluorobenzoate => 5-Fluorocyclohexadiene-cis,cis-1,2-diol-1-carboxylate. 3-Fluorobenzoate + NADH + H+ + Oxygen <=> 5-Fluorocyclohexadiene-cis,cis-1,2-diol-1-carboxylate + NAD+ (R08109, EC 1.14.12.10). Catalysed by benzoate/toluate 1,2-dioxygenase subunit beta: benB.
4-Fluorobenzoate => 4-Fluorocyclohexadiene-cis,cis-1,2-diol-1-carboxylate. 4-Fluorobenzoate + NADH + H+ + Oxygen <=> 4-Fluorocyclohexadiene-cis,cis-1,2-diol-1-carboxylate + NAD+ (R08110, EC 1.14.12.10). Catalysed by benzoate/toluate 1,2-dioxygenase subunit beta: benB.
